A KEGG organism pathway
Organism: Tarenaya hassleriana (spider flower) (Eukaryotes > Plants > Eudicots > Caper family) (part 2 of 2)
Derived from the reference map by orthology, which does not show that the pathway is active here.

[Reaction sequence 13]
(3) AMP => ADP. ATP + AMP <=> 2 ADP (R00127, EC 2.7.4.3). Catalysed by adenylate kinase: 104798951, 104802376, 104807203, 104811598, 104815399, 104823444, 104824241, 104825011; adenylate kinase: 104799485, 104814839.
(4) ADP => ATP. ATP + NDP <=> ADP + Nucleoside triphosphate (R00331, EC 2.7.4.6). Catalysed by nucleoside-diphosphate kinase: 104806438, 104815110, 104816997, 104818193, 104821505.

[Reaction sequence 14]
(1) Octanoyl-[acp] => [Lipoyl-carrier protein E2]-N6-octanoyl-L-lysine. Octanoyl-[acp] + Lipoyl-carrier protein E2 <=> [Lipoyl-carrier protein E2]-N6-octanoyl-L-lysine + Acyl-carrier protein (R12427, EC 2.3.1.181). Catalysed by lipoyl(octanoyl) transferase: 104803396.
(2) [Lipoyl-carrier protein E2]-N6-octanoyl-L-lysine => Enzyme N6-(dihydrolipoyl)lysine. [Lipoyl-carrier protein E2]-N6-octanoyl-L-lysine + [Fe-S] cluster scaffold protein carrying a [4Fe-4S]2+ cluster + 2 S-Adenosyl-L-methionine + 2 Reduced [2Fe-2S] ferredoxin + 8 H+ <=> Enzyme N6-(dihydrolipoyl)lysine + [Fe-S] cluster scaffold protein + 2 Hydrogen sulfide + 4 Fe2+ + 2 L-Methionine + 2 5'-Deoxyadenosine + 2 Oxidized [2Fe-2S] ferredoxin (R12423, EC 2.8.1.8). Catalysed by lipoyl synthase: 104804071, 104818389.
(3) From the substrate of step 1: Octanoyl-[acp] => [Glycine cleavage system H]-N6-octanoyl-L-lysine. Octanoyl-[acp] + Glycine cleavage system H <=> [Glycine cleavage system H]-N6-octanoyl-L-lysine + Acyl-carrier protein (R12428, EC 2.3.1.181). Catalysed by lipoyl(octanoyl) transferase: 104803396; lipoyl(octanoyl) transferase 2: 104801054.
(4) [Glycine cleavage system H]-N6-octanoyl-L-lysine => Dihydrolipoylprotein. [Glycine cleavage system H]-N6-octanoyl-L-lysine + [Fe-S] cluster scaffold protein carrying a [4Fe-4S]2+ cluster + 2 S-Adenosyl-L-methionine + 2 Reduced [2Fe-2S] ferredoxin + 8 H+ <=> Dihydrolipoylprotein + [Fe-S] cluster scaffold protein + 2 Hydrogen sulfide + 4 Fe2+ + 2 L-Methionine + 2 5'-Deoxyadenosine + 2 Oxidized [2Fe-2S] ferredoxin (R12424, EC 2.8.1.8). Catalysed by lipoyl synthase: 104804071, 104818389.

[Reaction sequence 15]
(1) L-Glutamate => gamma-L-Glutamyl-L-cysteine. ATP + L-Glutamate + L-Cysteine <=> ADP + Orthophosphate + gamma-L-Glutamyl-L-cysteine (R00894, EC 6.3.2.2). Catalysed by glutamate---cysteine ligase: 104806388, 104814473.
(2) gamma-L-Glutamyl-L-cysteine => Glutathione. ATP + gamma-L-Glutamyl-L-cysteine + Glycine <=> ADP + Orthophosphate + Glutathione (R00497, EC 6.3.2.3). Catalysed by glutathione synthase: 104821704.

[Reaction sequence 16]
(1) Homogentisate + all-trans-Nonaprenyl diphosphate => 2-Methyl-6-solanyl-1,4-benzoquinol. Homogentisate + all-trans-Nonaprenyl diphosphate <=> 2-Methyl-6-solanyl-1,4-benzoquinol + Diphosphate + CO2 (R08782, EC 2.5.1.117). Catalysed by homogentisate solanesyltransferase: 104799273.
(2) 2-Methyl-6-solanyl-1,4-benzoquinol => Plastoquinol-9. S-Adenosyl-L-methionine + 2-Methyl-6-solanyl-1,4-benzoquinol <=> S-Adenosyl-L-homocysteine + Plastoquinol-9 (R10709, EC 2.1.1.295). Catalysed by MPBQ/MSBQ methyltransferase: 104801966, 104823034.

[Reaction sequence 17 (genes listed for only part of it)]
(1) Malonyl-[acyl-carrier protein] => Malonyl-[acp] methyl ester. Reaction R09543. No gene is listed for this step.
(2) Malonyl-[acp] methyl ester => 3-Ketoglutaryl-[acp] methyl ester. Malonyl-[acp] methyl ester + Malonyl-[acyl-carrier protein] <=> 3-Ketoglutaryl-[acp] methyl ester + CO2 + Acyl-carrier protein (R10115, EC 2.3.1.179). Catalysed by 3-oxoacyl-[acyl-carrier-protein] synthase II: 104806123, 104808867, 104809050, 104812849, 104813853, 104824520.
(3) 3-Ketoglutaryl-[acp] methyl ester => 3-Hydroxyglutaryl-[acp] methyl ester. 3-Ketoglutaryl-[acp] methyl ester + NADPH + H+ <=> 3-Hydroxyglutaryl-[acp] methyl ester + NADP+ (R10116, EC 1.1.1.100). Catalysed by 3-oxoacyl-[acyl-carrier protein] reductase: 104805760, 104807673, 104807894, 104827269.
(4) 3-Hydroxyglutaryl-[acp] methyl ester => Enoylglutaryl-[acp] methyl ester. 3-Hydroxyglutaryl-[acp] methyl ester <=> Enoylglutaryl-[acp] methyl ester + H2O (R10117, EC 4.2.1.59). Catalysed by 3-hydroxyacyl-[acyl-carrier-protein] dehydratase: 104799058, 104801700, 104818493, 104824866.
(5) Enoylglutaryl-[acp] methyl ester => Glutaryl-[acp] methyl ester. Enoylglutaryl-[acp] methyl ester + NADPH + H+ <=> Glutaryl-[acp] methyl ester + NADP+ (R10118, EC 1.3.1.10). Catalysed by enoyl-[acyl-carrier protein] reductase I: 104815336, 104826592.
(6) Glutaryl-[acp] methyl ester => 3-Ketopimeloyl-[acp] methyl ester. Glutaryl-[acp] methyl ester + Malonyl-[acyl-carrier protein] <=> 3-Ketopimeloyl-[acp] methyl ester + CO2 + Acyl-carrier protein (R10119, EC 2.3.1.179). Catalysed by 3-oxoacyl-[acyl-carrier-protein] synthase II: 104806123, 104808867, 104809050, 104812849, 104813853, 104824520.
(7) 3-Ketopimeloyl-[acp] methyl ester => 3-Hydroxypimeloyl-[acp] methyl ester. 3-Ketopimeloyl-[acp] methyl ester + NADPH + H+ <=> 3-Hydroxypimeloyl-[acp] methyl ester + NADP+ (R10120, EC 1.1.1.100). Catalysed by 3-oxoacyl-[acyl-carrier protein] reductase: 104805760, 104807673, 104807894, 104827269.
(8) 3-Hydroxypimeloyl-[acp] methyl ester => Enoylpimeloyl-[acp] methyl ester. 3-Hydroxypimeloyl-[acp] methyl ester <=> Enoylpimeloyl-[acp] methyl ester + H2O (R10121, EC 4.2.1.59). Catalysed by 3-hydroxyacyl-[acyl-carrier-protein] dehydratase: 104799058, 104801700, 104818493, 104824866.
(9) Enoylpimeloyl-[acp] methyl ester => Pimeloyl-[acyl-carrier protein] methyl ester. Enoylpimeloyl-[acp] methyl ester + NADPH + H+ <=> Pimeloyl-[acyl-carrier protein] methyl ester + NADP+ (R10122, EC 1.3.1.10). Catalysed by enoyl-[acyl-carrier protein] reductase I: 104815336, 104826592.
(10) Pimeloyl-[acyl-carrier protein] methyl ester => Pimeloyl-[acyl-carrier protein]. Reaction R09725. No gene is listed for this step.

[Reaction sequence 18 (genes listed for only part of it)]
(1) L-Glutamyl-tRNA(Glu) => (S)-4-Amino-5-oxopentanoate. Reaction R04109 (104816785, 104820135, 104823688), as in step 2 of reaction sequence 1.
(2) (S)-4-Amino-5-oxopentanoate => 5-Aminolevulinate. Reaction R02272 (104818177), as in step 3 of reaction sequence 1.
(3) 5-Aminolevulinate => Porphobilinogen. Reaction R00036 (104813147), as in step 4 of reaction sequence 1.
(4) Porphobilinogen => Hydroxymethylbilane. Reaction R00084 (104800860, 104819375), as in step 5 of reaction sequence 1.
(5) Hydroxymethylbilane => Uroporphyrinogen III. Reaction R03165 (104803685), as in step 6 of reaction sequence 1.
(6) Uroporphyrinogen III => Coproporphyrinogen III. Reaction R03197 (104803195, 104815572), as in step 7 of reaction sequence 1.
(7) Coproporphyrinogen III => Coproporphyrin III. Coproporphyrinogen III + 3 Oxygen <=> Coproporphyrin III + 3 Hydrogen peroxide (R04178, EC 1.3.3.15). Catalysed by protoporphyrinogen/coproporphyrinogen III oxidase: 104802380, 104825927.
(8) Coproporphyrin III => Fe-coproporphyrin III. Fe-coproporphyrin III + 2 H+ <=> Coproporphyrin III + Fe2+ (R11329, EC 4.99.1.9). Catalysed by protoporphyrin/coproporphyrin ferrochelatase: 104799173, 104819475.
(9) Fe-coproporphyrin III => Heme. Reaction R11522. No gene is listed for this step.

[Reaction sequence 19 (genes listed for only part of it)]
(1) L-Glutamyl-tRNA(Glu) => (S)-4-Amino-5-oxopentanoate. Reaction R04109 (104816785, 104820135, 104823688), as in step 2 of reaction sequence 1.
(2) (S)-4-Amino-5-oxopentanoate => 5-Aminolevulinate. Reaction R02272 (104818177), as in step 3 of reaction sequence 1.
(3) 5-Aminolevulinate => Porphobilinogen. Reaction R00036 (104813147), as in step 4 of reaction sequence 1.
(4) Porphobilinogen => Hydroxymethylbilane. Reaction R00084 (104800860, 104819375), as in step 5 of reaction sequence 1.
(5) Hydroxymethylbilane => Uroporphyrinogen III. Reaction R03165 (104803685), as in step 6 of reaction sequence 1.
(6) Uroporphyrinogen III => Precorrin 2. 2 S-Adenosyl-L-methionine + Uroporphyrinogen III <=> 2 S-Adenosyl-L-homocysteine + Precorrin 2 (R03194, EC 2.1.1.107). Catalysed by uroporphyrin-III C-methyltransferase: 104819056.
(7) Precorrin 2 => Sirohydrochlorin. Reaction R03947. No gene is listed for this step.
(8) Sirohydrochlorin => Siroheme. Siroheme + 2 H+ <=> Fe2+ + Sirohydrochlorin (R02864, EC 4.99.1.4). Catalysed by sirohydrochlorin ferrochelatase: 104801894, 104807109.

[Reaction sequence 20 (genes listed for only part of it)]
(1) 4-Hydroxybenzoate + all-trans-Polyprenyl diphosphate => 4-Hydroxy-3-polyprenylbenzoate. all-trans-Polyprenyl diphosphate + 4-Hydroxybenzoate <=> 4-Hydroxy-3-polyprenylbenzoate + Diphosphate (R05000, EC 2.5.1.39). Catalysed by 4-hydroxybenzoate polyprenyltransferase: 104814817.
(2) 4-Hydroxy-3-polyprenylbenzoate => 3,4-Dihydroxy-5-polyprenylbenzoate. 4-Hydroxy-3-polyprenylbenzoate + 2 Reduced [2Fe-2S] ferredoxin + Oxygen + 2 H+ <=> 3,4-Dihydroxy-5-polyprenylbenzoate + 2 Oxidized [2Fe-2S] ferredoxin + H2O (R08770, EC 1.14.15.45). Catalysed by 4-hydroxy-3-polyprenylbenzoate 5-hydroxylase / 2-methoxy-6-polyprenylphenol 4-hydroxylase: 104821613.
(3) 3,4-Dihydroxy-5-polyprenylbenzoate => 3-Methoxy-4-hydroxy-5-polyprenylbenzoate. 3,4-Dihydroxy-5-polyprenylbenzoate + S-Adenosyl-L-methionine <=> 3-Methoxy-4-hydroxy-5-polyprenylbenzoate + S-Adenosyl-L-homocysteine (R08771, EC 2.1.1.114). Catalysed by polyprenyldihydroxybenzoate methyltransferase / 3-demethylubiquinol 3-O-methyltransferase: 104800821.
(4) 3-Methoxy-4-hydroxy-5-polyprenylbenzoate => 2-Polyprenyl-6-methoxyphenol. 3-Methoxy-4-hydroxy-5-polyprenylbenzoate <=> 2-Polyprenyl-6-methoxyphenol + CO2 (R08772, EC 4.1.1.130). Catalysed by 4-hydroxy-3-methoxy-5-polyprenylbenzoate decarboxylase: 104805201.
(5) 2-Polyprenyl-6-methoxyphenol => 2-Methoxy-6-all-trans-polyprenyl-1,4-benzoquinol. 2-Polyprenyl-6-methoxyphenol + 2 Reduced [2Fe-2S] ferredoxin + Oxygen + 2 H+ <=> 2-Methoxy-6-all-trans-polyprenyl-1,4-benzoquinol + 2 Oxidized [2Fe-2S] ferredoxin + H2O (R13426, EC 1.14.15.46). Catalysed by 4-hydroxy-3-polyprenylbenzoate 5-hydroxylase / 2-methoxy-6-polyprenylphenol 4-hydroxylase: 104821613.
(6) 2-Methoxy-6-all-trans-polyprenyl-1,4-benzoquinol => 5-Methoxy-2-methyl-3-(all-trans-polyprenyl)benzene-1,4-diol. S-Adenosyl-L-methionine + 2-Methoxy-6-all-trans-polyprenyl-1,4-benzoquinol <=> S-Adenosyl-L-homocysteine + 5-Methoxy-2-methyl-3-(all-trans-polyprenyl)benzene-1,4-diol (R09737, EC 2.1.1.201). Catalysed by 2-methoxy-6-polyprenyl-1,4-benzoquinol methylase: 104802911.
(7) 5-Methoxy-2-methyl-3-(all-trans-polyprenyl)benzene-1,4-diol => 2-Polyprenyl-3-methyl-6-methoxy-1,4-benzoquinone. Reaction R13456. No gene is listed for this step.
(8) 2-Polyprenyl-3-methyl-6-methoxy-1,4-benzoquinone => 2-Polyprenyl-3-methyl-5-hydroxy-6-methoxy-1,4-benzoquinone. Reaction R13408. No gene is listed for this step.
(9) 2-Polyprenyl-3-methyl-5-hydroxy-6-methoxy-1,4-benzoquinone => Ubiquinone. 2-Polyprenyl-3-methyl-5-hydroxy-6-methoxy-1,4-benzoquinone + S-Adenosyl-L-methionine <=> Ubiquinone + S-Adenosyl-L-homocysteine (R08781, EC 2.1.1.64). Catalysed by polyprenyldihydroxybenzoate methyltransferase / 3-demethylubiquinol 3-O-methyltransferase: 104800821.

[Reaction sequence 21 (genes listed for only part of it)]
(1) D-Glucose 1-phosphate => UDP-glucose. UTP + D-Glucose 1-phosphate <=> Diphosphate + UDP-glucose (R00289, EC 2.7.7.9). Catalysed by UTP--glucose-1-phosphate uridylyltransferase: 104802909, 104820859.
(2) UDP-glucose => UDP-glucuronate. UDP-glucose + H2O + 2 NAD+ <=> UDP-glucuronate + 2 NADH + 2 H+ (R00286, EC 1.1.1.22). Catalysed by UDPglucose 6-dehydrogenase: 104805508, 104809171, 104818338, 104821007, 104822019, 104823891.
(3) UDP-glucuronate => beta-D-Glucuronoside. Reaction R01383. No gene is listed for this step.
(4) beta-D-Glucuronoside => D-Glucuronate. Reaction R01478. No gene is listed for this step.
(5) D-Glucuronate => L-Gulonate. L-Gulonate + NADP+ <=> D-Glucuronate + NADPH + H+ (R01481, EC 1.1.1.2). Catalysed by alcohol dehydrogenase (NADP+): 104805608, 104806546, 104816649.
(6) L-Gulonate => L-Gulono-1,4-lactone. Reaction R02933. No gene is listed for this step.
(7) L-Gulono-1,4-lactone => Ascorbate. L-Gulono-1,4-lactone + Oxygen <=> L-xylo-Hexulonolactone + Hydrogen peroxide (R03184, EC 1.1.3.8). Catalysed by L-gulonolactone oxidase: 104814776, 104817396, 104824215. Then: Ascorbate <=> L-xylo-Hexulonolactone (R00647). Non-enzymatic. Alternatively: L-Gulono-1,4-lactone + Oxygen <=> Ascorbate + Hydrogen peroxide (R10053, EC 1.1.3.8). Catalysed by L-gulonolactone oxidase: 104814776, 104817396, 104824215.

[Reaction sequence 22 (genes listed for only part of it)]
(1) L-Valine <=> 3-Methyl-2-oxobutanoic acid. L-Valine + 2-Oxoglutarate <=> 3-Methyl-2-oxobutanoic acid + L-Glutamate (R01214, EC 2.6.1.42). Catalysed by branched-chain amino acid aminotransferase: 104798381, 104801908, 104808469, 104816769, 104820011, 104821218, 104826506.
(2) 3-Methyl-2-oxobutanoic acid => 2-Dehydropantoate. 5,10-Methylenetetrahydrofolate + 3-Methyl-2-oxobutanoic acid + H2O <=> Tetrahydrofolate + 2-Dehydropantoate (R01226, EC 2.1.2.11). Catalysed by 3-methyl-2-oxobutanoate hydroxymethyltransferase: 104817317.
(3) 2-Dehydropantoate => (R)-Pantoate. Reaction R02472. No gene is listed for this step.
(4) New starting compound: L-Aspartate => beta-Alanine. Reaction R00489. No gene is listed for this step.
(5) (R)-Pantoate + beta-Alanine => Pantothenate. ATP + (R)-Pantoate + beta-Alanine <=> AMP + Diphosphate + Pantothenate (R02473, EC 6.3.2.1). Catalysed by pantoate--beta-alanine ligase: 104802678.

[Reaction sequence 23 (genes listed for only part of it)]
(1) Tetrahydrofolate => 5,10-Methylenetetrahydrofolate. 5,10-Methylenetetrahydrofolate + Glycine + H2O <=> Tetrahydrofolate + L-Serine (R00945, EC 2.1.2.1). Catalysed by glycine hydroxymethyltransferase: 104798675, 104799847, 104800174, 104804798, 104806802, 104807662, 104816961, 104823505, 104824922.
(2) 5,10-Methylenetetrahydrofolate <=> 5,10-Methenyltetrahydrofolate. Reaction R01220. No gene is listed for this step.
(3) 5,10-Methenyltetrahydrofolate <=> 10-Formyltetrahydrofolate. Reaction R01655. No gene is listed for this step.
(4) 10-Formyltetrahydrofolate => Tetrahydrofolate. Tetrahydrofolate + Formate + ATP <=> ADP + Orthophosphate + 10-Formyltetrahydrofolate (R00943, EC 6.3.4.3). Catalysed by formate--tetrahydrofolate ligase: 104806618.

[Further reactions]
  2-Oxo-3-hydroxy-4-phosphobutanoate <=> O-Phospho-4-hydroxy-L-threonine. O-Phospho-4-hydroxy-L-threonine + 2-Oxoglutarate <=> 2-Oxo-3-hydroxy-4-phosphobutanoate + L-Glutamate (R05085, EC 2.6.1.52). Catalysed by phosphoserine aminotransferase: 104807434, 104819724.
  Pyridoxine phosphate => Pyridoxal phosphate. Pyridoxine phosphate + Oxygen <=> Hydrogen peroxide + Pyridoxal phosphate (R00278, EC 1.4.3.5). Catalysed by pyridoxamine 5'-phosphate oxidase: 104827623.
  L-Glutamine => Carbamoyl phosphate. 2 ATP + L-Glutamine + HCO3- + H2O <=> 2 ADP + Orthophosphate + L-Glutamate + Carbamoyl phosphate (R00575, EC 6.3.5.5). Catalysed by carbamoyl-phosphate synthase large subunit: 104800615, 104826356; carbamoyl-phosphate synthase small subunit: 104820363.
  Carbamoyl phosphate => N-Carbamoyl-L-aspartate. Carbamoyl phosphate + L-Aspartate <=> Orthophosphate + N-Carbamoyl-L-aspartate (R01397, EC 2.1.3.2). Catalysed by aspartate carbamoyltransferase catalytic subunit: 104817853.
  N-Carbamoyl-L-aspartate => (S)-Dihydroorotate. (S)-Dihydroorotate + H2O <=> N-Carbamoyl-L-aspartate (R01993, EC 3.5.2.3). Catalysed by dihydroorotase: 104814179, 104823543.
  (S)-Dihydroorotate => Orotate. (S)-Dihydroorotate + Quinone <=> Orotate + Hydroquinone (R01868, EC 1.3.5.2). Catalysed by dihydroorotate dehydrogenase: 104800685.
  Orotate + 5-Phospho-alpha-D-ribose 1-diphosphate => Orotidine 5'-phosphate. Orotidine 5'-phosphate + Diphosphate <=> Orotate + 5-Phospho-alpha-D-ribose 1-diphosphate (R01870, EC 2.4.2.10). Catalysed by uridine monophosphate synthetase: 104824191.
  Orotidine 5'-phosphate => UMP. Orotidine 5'-phosphate <=> UMP + CO2 (R00965, EC 4.1.1.23). Catalysed by uridine monophosphate synthetase: 104824191.
  3-Aminopropanal => beta-Alanine. 3-Aminopropanal + NAD+ + H2O <=> beta-Alanine + NADH + H+ (R00904, EC 1.2.1.3). Catalysed by aldehyde dehydrogenase (NAD+): 104806831, 104811164, 104813155, 104818230, 104819135, 104819765, 104822138, 104822963, 104824647.
  8-Amino-7-(carboxyamino)nonanoate => Dethiobiotin. 8-Amino-7-(carboxyamino)nonanoate + ATP <=> Dethiobiotin + ADP + Orthophosphate (R12934, EC 6.3.3.3). Catalysed by bifunctional dethiobiotin synthetase / spermidine---8-amino-7-oxononanoate transaminase: 104811804.
  D-Ribose 5-phosphate + D-Glyceraldehyde 3-phosphate + L-Glutamine => Pyridoxal phosphate. D-Ribose 5-phosphate + D-Glyceraldehyde 3-phosphate + L-Glutamine <=> Pyridoxal phosphate + L-Glutamate + 3 H2O + Orthophosphate (R10089, EC 4.3.3.6). Catalysed by pyridoxal 5'-phosphate synthase pdxS subunit: 104810521, 104816195, 104823297, 104827052; pyridoxal 5'-phosphate synthase pdxT subunit: 104814830.
  Chorismate => 4-Amino-4-deoxychorismate. Chorismate + L-Glutamine <=> 4-Amino-4-deoxychorismate + L-Glutamate (R01716, EC 2.6.1.85). Catalysed by para-aminobenzoate synthetase: 104809878.
  4-Amino-4-deoxychorismate => 4-Aminobenzoate. 4-Amino-4-deoxychorismate <=> 4-Aminobenzoate + Pyruvate (R05553, EC 4.1.3.38). Catalysed by 4-amino-4-deoxychorismate lyase: 104815058.
  Phylloquinone => Phylloquinol. Phylloquinone + NADH + H+ <=> Phylloquinol + NAD+ (R03816, EC 1.6.5.2). Catalysed by NAD(P)H dehydrogenase (quinone): 104799896, 104807549, 104810717, 104813400, 104819804.
  Heme => Heme O. Heme + H2O + trans,trans-Farnesyl diphosphate <=> Heme O + Diphosphate (R07411, EC 2.5.1.141). Catalysed by heme o synthase: 104802511, 104817164.
  Heme O => Heme A. Heme O + H2O + 2 Acceptor <=> Heme A + 2 Reduced acceptor (R07412, EC 1.17.99.9). Catalysed by heme a synthase: 104811692.
  GTP => 7,8-Dihydroneopterin 3'-triphosphate. GTP + H2O <=> 7,8-Dihydroneopterin 3'-triphosphate + Formate (R00424, EC 3.5.4.16). Catalysed by GTP cyclohydrolase IA: 104818979, 104822486.
  4-Methyl-5-(2-phosphooxyethyl)thiazole + 4-Amino-5-hydroxymethyl-2-methylpyrimidine diphosphate => Thiamin monophosphate. 4-Amino-5-hydroxymethyl-2-methylpyrimidine diphosphate + 4-Methyl-5-(2-phosphooxyethyl)thiazole <=> Diphosphate + Thiamin monophosphate (R03223, EC 2.5.1.3). Catalysed by hydroxymethylpyrimidine kinase / phosphomethylpyrimidine kinase / thiamine-phosphate diphosphorylase: 104806870.
  Menaquinone => Menaquinol. Menaquinone + H+ + NADH <=> Menaquinol + NAD+ (R02964, EC 1.6.5.2). Catalysed by NAD(P)H dehydrogenase (quinone): 104799896, 104807549, 104810717, 104813400, 104819804.
  NAD+ => NADP+. ATP + NAD+ <=> ADP + NADP+ (R00104, EC 2.7.1.23). Catalysed by NAD+ kinase: 104800233, 104808088, 104810241, 104813991, 104817912, 104818532.
  Dihydrofolate <=> Folate. Dihydrofolate + NAD+ <=> Folate + NADH + H+ (R02235, EC 1.5.1.3). Catalysed by dihydrofolate reductase / thymidylate synthase: 104807303, 104819616, 104824813.
  Folate => Tetrahydrofolate. Tetrahydrofolate + 2 NAD+ <=> Folate + 2 NADH + 2 H+ (R00937, EC 1.5.1.3). Catalysed by dihydrofolate reductase / thymidylate synthase: 104807303, 104819616, 104824813.
  Tetrahydrofolate <=> THF-L-glutamate. ATP + Tetrahydrofolate + L-Glutamate <=> ADP + Orthophosphate + THF-L-glutamate (R00942, EC 6.3.2.17). Catalysed by folylpolyglutamate synthase: 104816401, 104823131, 104824300.
  Folate => Tetrahydrofolate. Tetrahydrofolate + 2 NADP+ <=> Folate + 2 NADPH + 2 H+ (R00940, EC 1.5.1.3). Catalysed by dihydrofolate reductase / thymidylate synthase: 104807303, 104819616, 104824813.
  Dihydrofolate <=> Folate. Dihydrofolate + NADP+ <=> Folate + NADPH + H+ (R02236, EC 1.5.1.3). Catalysed by dihydrofolate reductase / thymidylate synthase: 104807303, 104819616, 104824813.
  UDP-glucuronate <=> UDP-D-galacturonate (R01385, EC 5.1.3.6). Catalysed by UDP-glucuronate 4-epimerase: 104801479, 104803522, 104804801, 104808695, 104813267, 104813858, 104814110, 104817244.
  4-Amino-5-hydroxymethyl-2-methylpyrimidine => 4-Amino-2-methyl-5-(phosphooxymethyl)pyrimidine. ATP + 4-Amino-5-hydroxymethyl-2-methylpyrimidine <=> ADP + 4-Amino-2-methyl-5-(phosphooxymethyl)pyrimidine (R03471, EC 2.7.1.49). Catalysed by hydroxymethylpyrimidine kinase / phosphomethylpyrimidine kinase / thiamine-phosphate diphosphorylase: 104806870.
  5-(2-Hydroxyethyl)-4-methylthiazole => 4-Methyl-5-(2-phosphooxyethyl)thiazole. ATP + 5-(2-Hydroxyethyl)-4-methylthiazole <=> ADP + 4-Methyl-5-(2-phosphooxyethyl)thiazole (R04448, EC 2.7.1.50). Catalysed by hydroxyethylthiazole kinase: 104808732.
  Enzyme N6-(dihydrolipoyl)lysine <=> Enzyme N6-(lipoyl)lysine. Enzyme N6-(dihydrolipoyl)lysine + NAD+ <=> Enzyme N6-(lipoyl)lysine + NADH + H+ (R07618, EC 1.8.1.4). Catalysed by dihydrolipoyl dehydrogenase: 104818858, 104820298, 104820322, 104821792.
  Pyridoxal <=> Pyridoxal phosphate. Pyridoxal phosphate + H2O <=> Pyridoxal + Orthophosphate (R00173, EC 3.1.3.74). Catalysed by pyridoxal phosphate phosphatase PHOSPHO2: 104798722, 104798723, 104798724, 104798726, 104798742, 104813946, 104814612.
  Pyridoxal <=> Pyridoxal phosphate. ATP + Pyridoxal <=> ADP + Pyridoxal phosphate (R00174, EC 2.7.1.35). Catalysed by pyridoxine kinase: 104822414.
  L-Methionine => S-Adenosyl-L-methionine. Orthophosphate + Diphosphate + S-Adenosyl-L-methionine <=> ATP + L-Methionine + H2O (R00177, EC 2.5.1.6). Catalysed by S-adenosylmethionine synthetase: 104802127, 104802614, 104805216, 104816353, 104817440, 104825929, 104826917, 104827655.
  Nicotinate => Nicotinate D-ribonucleotide. Nicotinate D-ribonucleotide + Diphosphate + ADP + Orthophosphate <=> Nicotinate + 5-Phospho-alpha-D-ribose 1-diphosphate + ATP + H2O + H+ (R01724, EC 6.3.4.21). Catalysed by nicotinate phosphoribosyltransferase: 104819846.
  Pyridoxine <=> Pyridoxine phosphate. ATP + Pyridoxine <=> ADP + Pyridoxine phosphate (R01909, EC 2.7.1.35). Catalysed by pyridoxine kinase: 104822414.
  Pyridoxine <=> Pyridoxine phosphate. Pyridoxine + Orthophosphate <=> Pyridoxine phosphate + H2O (R01911, EC 3.1.3.74). Catalysed by pyridoxal phosphate phosphatase PHOSPHO2: 104798722, 104798723, 104798724, 104798726, 104798742, 104813946, 104814612.
  3-(4-Hydroxyphenyl)pyruvate => Homogentisate. 3-(4-Hydroxyphenyl)pyruvate + Oxygen <=> Homogentisate + CO2 (R02521, EC 1.13.11.27). Catalysed by 4-hydroxyphenylpyruvate dioxygenase: 104815838.
  L-Cysteine => [Enzyme]-S-sulfanylcysteine. [Enzyme]-cysteine + L-Cysteine <=> [Enzyme]-S-sulfanylcysteine + L-Alanine (R07460, EC 2.8.1.7). Catalysed by cysteine desulfurase: 104798404, 104817643.
  THF-polyglutamate <=> THF-polyglutamate. ATP + THF-polyglutamate(n) + L-Glutamate <=> ADP + Orthophosphate + THF-polyglutamate(n+1) (R04241, EC 6.3.2.17). Catalysed by folylpolyglutamate synthase: 104816401, 104823131, 104824300.
  THF-polyglutamate => Tetrahydrofolate. THF-polyglutamate + (n-1) H2O <=> Tetrahydrofolate + (n-1) L-Glutamate (R04242, EC 3.4.19.9). Catalysed by gamma-glutamyl hydrolase: 104813997.

Name of this pathway: Biosynthesis of cofactors - Tarenaya hassleriana (spider flower)
KEGG pathway thj01240

[Modules complete in this genome]
  Tocopherol/tocotorienol biosynthesis, homogentisate + phytyl/geranylgeranyl-PP => tocopherol/tocotorienol (M00112)
  Riboflavin biosynthesis, plants and bacteria, GTP => riboflavin/FMN/FAD (M00125)
  Tetrahydrofolate biosynthesis, GTP => THF (M00126)
  Adenine ribonucleotide biosynthesis, IMP => ADP,ATP (M00049)
  Pyrimidine ribonucleotide biosynthesis, UMP => UDP/UTP,CDP/CTP (M00052)
  Ascorbate biosynthesis, plants, fructose-6P => ascorbate (M00114)
  NAD biosynthesis, aspartate => quinolinate => NAD (M00115)
  Glutathione biosynthesis, glutamate => glutathione (M00118)
  Coenzyme A biosynthesis, pantothenate => CoA (M00120)
  Heme biosynthesis, plants and bacteria, glutamate => heme (M00121)
  Biotin biosynthesis, pimeloyl-ACP/CoA => biotin (M00123)
  Lipoic acid biosynthesis, plants and bacteria, octanoyl-ACP => dihydrolipoyl-E2/H (M00881)
  Lipoic acid biosynthesis, eukaryotes, octanoyl-ACP => dihydrolipoyl-H (M00882)
  Molybdenum cofactor biosynthesis, GTP => molybdenum cofactor (M00880)
  Phylloquinone biosynthesis, chorismate (+ phytyl-PP) => phylloquinol (M00932)
  Plastoquinone biosynthesis, homogentisate + solanesyl-PP => plastoquinol (M00933)
  Pyridoxal phosphate biosynthesis, R5P + glyceraldehyde-3P + glutamine => pyridoxal-P (M00916)
  Thiamine biosynthesis, plants, AIR (+ NAD+) => TMP/thiamine/TPP (M00897)
